Pathway: Pyruvate metabolism - Synechococcus sp. WH 8109
KEGG pathway syh00620
Organism: Synechococcus sp. WH 8109 (Prokaryotes > Bacteria > Cyanobacteriota > Synechococcus)
Derived from the reference map by orthology, which does not show that the pathway is active here.
Class: Metabolism > Carbohydrate metabolism

Pyruvate oxidation, pyruvate => acetyl-CoA (module M00307, complete in this genome):
(1) Pyruvate + Thiamin diphosphate => 2-(alpha-Hydroxyethyl)thiamine diphosphate. Pyruvate + Thiamin diphosphate <=> 2-(alpha-Hydroxyethyl)thiamine diphosphate + CO2 (R00014, EC 1.2.4.1). Catalysed by pyruvate dehydrogenase E1 component subunit alpha: pdhA (Syncc8109_1849); pyruvate dehydrogenase E1 component subunit beta: pdhB (Syncc8109_1491).
(2) 2-(alpha-Hydroxyethyl)thiamine diphosphate + Enzyme N6-(lipoyl)lysine <=> [Dihydrolipoyllysine-residue acetyltransferase] S-acetyldihydrolipoyllysine + Thiamin diphosphate (R03270, EC 1.2.4.1). Catalysed by pyruvate dehydrogenase E1 component subunit alpha: pdhA; pyruvate dehydrogenase E1 component subunit beta: pdhB.
(3) [Dihydrolipoyllysine-residue acetyltransferase] S-acetyldihydrolipoyllysine <=> Acetyl-CoA + Enzyme N6-(dihydrolipoyl)lysine. Acetyl-CoA + Enzyme N6-(dihydrolipoyl)lysine <=> CoA + [Dihydrolipoyllysine-residue acetyltransferase] S-acetyldihydrolipoyllysine (R02569, EC 2.3.1.12). Catalysed by pyruvate dehydrogenase E2 component (dihydrolipoyllysine-residue acetyltransferase): Syncc8109_2101.
* Alternative to steps 1-3: Pyruvate => Acetyl-CoA. Pyruvate + CoA + NAD+ <=> Acetyl-CoA + CO2 + NADH + H+ (R00209, EC 1.2.1.104). Catalysed by pyruvate dehydrogenase E1 component subunit alpha: pdhA; pyruvate dehydrogenase E1 component subunit beta: pdhB; dihydrolipoyl dehydrogenase: lpdA (Syncc8109_1861); pyruvate dehydrogenase E2 component (dihydrolipoyllysine-residue acetyltransferase): Syncc8109_2101.
(4) Enzyme N6-(dihydrolipoyl)lysine <=> Enzyme N6-(lipoyl)lysine. Enzyme N6-(dihydrolipoyl)lysine + NAD+ <=> Enzyme N6-(lipoyl)lysine + NADH + H+ (R07618, EC 1.8.1.4). Catalysed by dihydrolipoyl dehydrogenase: lpdA.

Further reactions:
* Phosphoenolpyruvate => Oxaloacetate. Orthophosphate + Oxaloacetate <=> H2O + Phosphoenolpyruvate + CO2 (R00345, EC 4.1.1.31). Catalysed by phosphoenolpyruvate carboxylase: ppc (Syncc8109_0409).
* Phosphoenolpyruvate => Pyruvate. ATP + Pyruvate <=> ADP + Phosphoenolpyruvate (R00200, EC 2.7.1.40). Catalysed by pyruvate kinase: pykF (Syncc8109_1240).
* Acetyl phosphate => Acetate. Acetyl phosphate + H2O <=> Acetate + Orthophosphate (R00317, EC 3.6.1.7). Catalysed by acylphosphatase: Syncc8109_2016.
* Acetate <=> Acetyl adenylate. ATP + Acetate <=> Diphosphate + Acetyl adenylate (R00316, EC 6.2.1.1). Catalysed by acetyl-CoA synthetase: acs (Syncc8109_1549).
* Acetyl adenylate <=> Acetyl-CoA. Acetyl adenylate + CoA <=> AMP + Acetyl-CoA (R00236, EC 6.2.1.1). Catalysed by acetyl-CoA synthetase: acs.
* Acetyl-CoA => Malonyl-CoA. ATP + Acetyl-CoA + HCO3- <=> ADP + Orthophosphate + Malonyl-CoA (R00742, EC 6.4.1.2). Catalysed by acetyl-CoA carboxylase, biotin carboxylase subunit: accC (Syncc8109_2347); acetyl-CoA carboxylase carboxyl transferase subunit alpha: accA (Syncc8109_1974); acetyl-CoA carboxylase carboxyl transferase subunit beta: accD (Syncc8109_0821); acetyl-CoA carboxylase biotin carboxyl carrier protein: accB (Syncc8109_0034).
* Acetyl-CoA => alpha-Isopropylmalate. alpha-Isopropylmalate + CoA <=> Acetyl-CoA + 3-Methyl-2-oxobutanoic acid + H2O (R01213, EC 2.3.3.13). Catalysed by 2-isopropylmalate synthase: leuA (Syncc8109_2034).
* Phosphoenolpyruvate => Pyruvate. Nucleoside triphosphate + Pyruvate <=> NDP + Phosphoenolpyruvate (R02320, EC 2.7.1.40). Catalysed by pyruvate kinase: pykF.
* (S)-Malate <=> Fumarate. (S)-Malate <=> Fumarate + H2O (R01082, EC 4.2.1.2). Catalysed by fumarate hydratase, class II: fumC (Syncc8109_2129).
* (S)-Malate <=> Oxaloacetate. (S)-Malate + FAD <=> Oxaloacetate + FADH2 (R01257, EC 1.1.5.4). Catalysed by malate dehydrogenase (quinone): mqo (Syncc8109_1915).
* Acetaldehyde <=> Acetate. Acetaldehyde + NAD+ + H2O <=> Acetate + NADH + H+ (R00710, EC 1.2.1.3). Catalysed by aldehyde dehydrogenase (NAD+): Syncc8109_0544.
* (R)-S-Lactoylglutathione => (R)-Lactate. (R)-S-Lactoylglutathione + H2O <=> Glutathione + (R)-Lactate (R01736, EC 3.1.2.6). Catalysed by hydroxyacylglutathione hydrolase: Syncc8109_1719.
* (R)-S-Lactoylglutathione <=> Methylglyoxal. (R)-S-Lactoylglutathione <=> Glutathione + Methylglyoxal (R02530, EC 4.4.1.5). Catalysed by lactoylglutathione lyase: gloA (Syncc8109_2585).

Modules complete in this genome:
* Pyruvate oxidation, pyruvate => acetyl-CoA (M00307)
